28080.85 (emmamglass/PATHGENN): Streptomycin biosynthesis
Organism: Campylobacter upsaliensis
3 reactions and 6 genes.
The model file names no subsystems; reactions are grouped by the subsystem or pathway that their identifiers have in BiGG, VMH, KEGG or MetaCyc, so a group may be only a fragment of its pathway.
Identifiers like pola:BXQ17_09060 are KEGG genes, often of other species, which seem to stand in for this genome's matching genes.

reaction | equation | compartment | EC | gene rule | PMID
Dttp:Alpha-D-Glucose-1-Phosphate Thymidylyltransferase | Glucose-1-phosphate + TTP ⇌ dTDPglucose + PPi | cytosol | 2.7.7.24 | pola:BXQ17_09060 or hau:Haur_1221 or abao:BEQ56_00080 | -
Dtdp-Glucose 4,6-Dehydratase | dTDPglucose → dTDP-4-oxo-6-deoxy-D-glucose + H2O | cytosol | 4.2.1.46 | tcx:Tcr_1462 | -
dTDP-4-dehydro-6-deoxy-D-glucose 3,5-epimerase | dTDP-4-oxo-6-deoxy-D-glucose ⇌ dTDP-4-oxo-L-rhamnose | cytosol | 5.1.3.13 | cux:CUP3940_1446 or cux:CUP3940_1442 | -